Reactions with no subsystem in Marivirga tractuosa (strain ATCC 23168 / DSM 4126 / NBRC 15989 / NCIMB 1408 / VKM B-1430 / H-43) (part 1 of 5)
Subsystem of Path2Models BMID000000140494, a genome-scale metabolic model of Marivirga tractuosa (strain ATCC 23168 / DSM 4126 / NBRC 15989 / NCIMB 1408 / VKM B-1430 / H-43). It holds 641 reactions and 436 genes.

- 2 H2O + formaldehyde ⇌ methanol + hydrogen peroxide in the intracellular. methanol:hydrogen-peroxide oxidoreductase (EC 1.11.1.21, 1.11.1.6, 1.11.1.7), encoded by Ftrac_3466.
- H(+) + methanol + indole-3-acetate ⇌ methyl indole-3-acetate + H2O in the intracellular. MNXR21002_i (EC 3.1.1.1), encoded by MetaCyc_GI2X_1831_MONOMER or MetaCyc_GI2X_3793_MONOMER.
- H(+) + a pimelyl-[acp] + methanol ⇌ a pimelyl-[acp] methyl ester + H2O in the intracellular. MNXR21513_i (EC 3.1.1.85), no gene assigned.
- H(+) + an enoylpimelyl-[acp] methyl ester + NADPH ⇌ a pimelyl-[acp] methyl ester + NADP(+) in the intracellular. MNXR21512_i (EC 1.3.1.10), no gene assigned.
- H(+) + NADPH + selenodiglutathione(2-) ⇌ H(+) + NADP(+) + glutathione + glutathioselenol(1-) in the intracellular. MNXR62701_i, no gene assigned.
- H(+) + NADPH + glutathioselenol(1-) ⇌ NADP(+) + glutathione + hydrogen selenide in the intracellular. MNXR62703_i, no gene assigned.
- 3 H(+) + selenous acid + AMP + glutathione disulfide(2-) ⇌ 2 H(+) + adenosine 5'-phosphoselenate + 2 glutathione in the intracellular. MNXR62674_i (EC 1.8.4.9), no gene assigned.
- H2O + S-(2-hydroxyacyl)glutathione ⇌ glutathione + 2-hydroxy carboxylate in the intracellular. S-(2-Hydroxyacyl)glutathione hydrolase (EC 3.1.2.6), encoded by MetaCyc_GI2X_1454_MONOMER.
- hypoglycin A + glutathione ⇌ hypoglycin B + L-cysteinylglycine in the intracellular. MNXR23659_i (EC 2.3.2.2), encoded by MetaCyc_GI2X_1353_MONOMER.
- a (1'-hydroxy-3',5'-dioxo-2'-(3''-oxobutanoyl)cyclohexyl)-3,5-dioxohexanethioate-[PKS-acp] + NADPH ⇌ a (1',5'-dihydroxy-3'-oxo-2'-(3''-oxobutanoyl)cyclohexyl)-3,5-dioxohexanethioate-[PKS-acp] + NADP(+) in the intracellular. MNXR24381_i (EC 1.3.1.-), encoded by MetaCyc_GI2X_1519_MONOMER or MetaCyc_GI2X_3212_MONOMER.
- H(+) + NADPH + a trans-2,trans-4-dienoyl-CoA ⇌ a trans-2-enoyl-CoA + NADP(+) in the intracellular. MNXR22990_i (EC 1.3.1.34), encoded by MetaCyc_GI2X_708_MONOMER.
- H2O + a trans-2-enoyl-CoA ⇌ a (3S)-3-hydroxyacyl-CoA in the intracellular. MNXR20333_i (EC 4.2.1.17, 4.2.1.74), encoded by MetaCyc_GI2X_2375_MONOMER or MetaCyc_GI2X_3656_MONOMER or MetaCyc_GI2X_2513_MONOMER or MetaCyc_GI2X_3367_MONOMER or MetaCyc_GI2X_3771_MONOMER.
- H(+) + NADH(2-) + 3-oxo-fatty acyl-CoA(4-) ⇌ a (3S)-3-hydroxyacyl-CoA + NAD(+) in the intracellular. MNXR61444_i (EC 1.1.1.211, 1.1.1.35), encoded by MetaCyc_GI2X_2266_MONOMER.
- H2O + prop-2-ynal + NAD(+) ⇌ 2 H(+) + NADH(2-) + propynoate in the intracellular. 2-Propyn-1-al:NAD+ oxidoreductase (EC 1.2.1.3), encoded by Ftrac_0952 or Ftrac_2230 or Ftrac_2443.
- CoA + pyruvate + NAD(+) ⇌ NADH(2-) + CO(2) + acetyl-CoA(4-) in the intracellular. pyruvate:NAD+ 2-oxidoreductase (CoA-acetylating) (EC 1.2.1.-, 1.2.1.51, 1.2.4.1, 1.8.1.4, 2.3.1.12), encoded by Ftrac_0194 or Ftrac_0743 or Ftrac_0884 or Ftrac_1733 or Ftrac_2510 or Ftrac_3319 or MetaCyc_GI2X_1764_MONOMER.
- acetyl-CoA(4-) + Carboxybiotin-carboxyl-carrier protein ⇌ malonyl-CoA(5-) + Holo-[carboxylase] in the intracellular. Acetyl-CoA:carbon-dioxide ligase (ADP-forming) (EC 6.4.1.2), encoded by Ftrac_0182 or Ftrac_1693 or Ftrac_3201 or Ftrac_3202.
- ATP + bicarbonate + Holo-[carboxylase] ⇌ Carboxybiotin-carboxyl-carrier protein + ADP + phosphate in the intracellular. biotin-carboxyl-carrier-protein:carbon-dioxide ligase (ADP-forming) (EC 6.3.4.14), encoded by Ftrac_3202 or Ftrac_0182 or Ftrac_1693 or Ftrac_3201.
- H(+) + CoA + N(1)-acetylsperminium(3+) ⇌ acetyl-CoA(4-) + spermine(4+) in the intracellular. MNXR1597_i (EC 2.3.1.57, 2.6.1.29), encoded by MetaCyc_GI2X_3317_MONOMER.
- H(+) + CoA + N(1)-acetylspermidine ⇌ spermidine(3+) + acetyl-CoA(4-) in the intracellular. MNXR4886_i (EC 2.3.1.57), encoded by MetaCyc_GI2X_3317_MONOMER.
- H(+) + CoA + Aliphatic-N-Acetyl-Diamines ⇌ an aliphatic α,ω-diamine + acetyl-CoA(4-) in the intracellular. MNXR20296_i (EC 2.3.1.57), encoded by MetaCyc_GI2X_3317_MONOMER.
- H2O + acetyl-CoA(4-) + acetoacetyl-CoA ⇌ H(+) + CoA + (3S)-3-hydroxy-3-methylglutaryl-CoA(5-) in the intracellular. MNXR61984_i (EC 2.3.3.10), no gene assigned.
- (R)-dihydrolipoamide + acetyl-CoA(4-) ⇌ CoA + S-acetyldihydrolipoamide in the intracellular. MNXR55828_i (EC 2.3.1.12), encoded by MetaCyc_GI2X_755_MONOMER.
- CoA + a [pyruvate dehydrogenase E2 protein] N6-S-acetyldihydrolipoyl-L-lysine ⇌ a [pyruvate dehydrogenase E2 protein] N6-dihydrolipoyl-L-lysine + acetyl-CoA(4-) in the intracellular. MNXR24111_i (EC 2.3.1.12), encoded by MetaCyc_GI2X_755_MONOMER.
- H(+) + NADH(2-) + a [pyruvate dehydrogenase E2 protein] N6-lipoyl-L-lysine ⇌ a [pyruvate dehydrogenase E2 protein] N6-dihydrolipoyl-L-lysine + NAD(+) in the intracellular. MNXR24110_i (EC 1.8.1.4), encoded by MetaCyc_GI2X_1764_MONOMER or MetaCyc_GI2X_3362_MONOMER.
- CoA + 2-oxoglutarate + NAD(+) ⇌ NADH(2-) + CO(2) + succinyl-CoA(5-) in the intracellular. 2-Oxoglutarate dehydrogenase complex (EC 1.2.1.52, 1.2.4.2, 1.8.1.4, 2.3.1.61), encoded by Ftrac_0194 or Ftrac_0524 or Ftrac_1731 or Ftrac_1732 or Ftrac_1733 or Ftrac_3319.
- H(+) + 3-methyl-2-oxobutanoate + Enzyme N6-(lipoyl)lysine ⇌ CO(2) + [Dihydrolipoyllysine-residue (2-methylpropanoyl)transferase] S-(2-methylpropanoyl)dihydrolipoyllysine in the intracellular. 3-methyl-2-oxobutanoate:[dihydrolipoyllysine-residue (2-methylpropanoyl)transferase] lipoyllysine 2-oxidoreductase (decarboxylating, acceptor-2-methylpropanoylating) (EC 1.2.4.4), encoded by Ftrac_1291 or Ftrac_2815.
- H(+) + (S)-3-methyl-2-oxovalerate + Enzyme N6-(lipoyl)lysine ⇌ CO(2) + [Dihydrolipoyllysine-residue (2-methylpropanoyl)transferase] S-(2-methylbutanoyl)dihydrolipoyllysine in the intracellular. (S)-3-Methyl-2-oxopentanoate:[dihydrolipoyllysine-residue (2-methylpropanoyl)transferase] lipoyllysine 2-oxidoreductase (decarboxylating, acceptor-2-methylpropanoylating) (EC 1.2.4.4), encoded by Ftrac_1291 or Ftrac_2815.
- H(+) + 4-methyl-2-oxopentanoate + Enzyme N6-(lipoyl)lysine ⇌ CO(2) + [Dihydrolipoyllysine-residue (2-methylpropanoyl)transferase] S-(3-methylbutanoyl)dihydrolipoyllysine in the intracellular. 4-methyl-2-oxopentanoate:[dihydrolipoyllysine-residue (2-methylpropanoyl)transferase] lipoyllysine 2-oxidoreductase (decarboxylating, acceptor-2-methylpropanoylating) (EC 1.2.4.4), encoded by Ftrac_1291 or Ftrac_2815.
- 2 H(+) + 2-oxoglutarate + Enzyme N6-(lipoyl)lysine ⇌ CO(2) + [Dihydrolipoyllysine-residue succinyltransferase] S-succinyldihydrolipoyllysine in the intracellular. 2-oxoglutarate:[dihydrolipoyllysine-residue succinyltransferase]-lipoyllysine 2-oxidoreductase (decarboxylating, acceptor-succinylating) (EC 1.2.4.2), encoded by Ftrac_0194 or Ftrac_0524 or Ftrac_1731 or Ftrac_1732 or Ftrac_1733 or Ftrac_3319.
- NAD(+) + (2R,3S)-3-isopropylmalate(2-) ⇌ NADH(2-) + CO(2) + 4-methyl-2-oxopentanoate in the intracellular. RXN-13158.c (EC 1.1.1.85), encoded by Ftrac_1642 or MetaCyc_GI2X_1666_MONOMER.
- H(+) + 4-methyl-2-oxopentanoate + an [apo BCAA dehydrogenase E2 protein] N6-lipoyl-L-lysine ⇌ a [apo BCAA dehydrogenase E2 protein] N6-S-[3-methylbutanoyl]dihydrolipoyl-L-lysine + CO(2) in the intracellular. MNXR61998_i (EC 1.2.4.4), encoded by MetaCyc_GI2X_2853_MONOMER.
- H(+) + a pimelyl-[acp] + L-alanine zwitterion ⇌ 8-amino-7-oxononanoic acid zwitterion + CO(2) + holo-[acyl-carrier protein] in the intracellular. MNXR37414_i (EC 2.3.1.47), encoded by MetaCyc_GI2X_1031_MONOMER.
- a 3-oxo-petroslinoyl-[acp] + CO(2) + holo-[acyl-carrier protein] ⇌ a Δ4-hexadecenoyl-[acp] + a malonyl-[acp] in the intracellular. MNXR37790_i, no gene assigned.
- H(+) + holo-[acyl-carrier protein] + malonyl-CoA ⇌ CoA + a malonyl-[acp] in the intracellular. MNXR62017_i (EC 2.3.1.39), encoded by MetaCyc_GI2X_3289_MONOMER.
- CO(2) + a 3-oxo-myristoyl-[acp] + holo-[acyl-carrier protein] ⇌ a dodecanoyl-[acp] + a malonyl-[acp] in the intracellular. MNXR37884_i (EC 2.3.1.41), encoded by MetaCyc_GI2X_1190_MONOMER or MetaCyc_GI2X_3242_MONOMER.
- CO(2) + a 3-oxo-octanoyl-[acp] + holo-[acyl-carrier protein] ⇌ a malonyl-[acp] + a hexanoyl-[acp] in the intracellular. MNXR37881_i (EC 2.3.1.41), encoded by MetaCyc_GI2X_1190_MONOMER or MetaCyc_GI2X_3242_MONOMER.
- CoA + CO(2) + a 3-oxo-behenoyl-[acp] ⇌ icosanoyl-CoA(4-) + a malonyl-[acp] in the intracellular. MNXR24531_i (EC 2.3.1.41), encoded by MetaCyc_GI2X_1190_MONOMER or MetaCyc_GI2X_3242_MONOMER.
- CO(2) + a 3-oxo-decanoyl-[acp] + holo-[acyl-carrier protein] ⇌ an octanoyl-[acp] + a malonyl-[acp] in the intracellular. MNXR37882_i (EC 2.3.1.41), encoded by MetaCyc_GI2X_1190_MONOMER or MetaCyc_GI2X_3242_MONOMER.
- H(+) + an octanoyl-[acp] + malonyl-CoA ⇌ CoA + CO(2) + a 3-oxo-decanoyl-[acp] in the intracellular. MNXR63794_i (EC 2.3.1.41), encoded by MetaCyc_GI2X_1190_MONOMER or MetaCyc_GI2X_3242_MONOMER.
- H(+) + NADPH + a 3-oxo-decanoyl-[acp] ⇌ NADP(+) + an (R)-3-hydroxydecanoyl-[acp] in the intracellular. MNXR23871_i (EC 1.1.1.100), no gene assigned.
- H2O + a trans-Δ2-decenoyl-[acp] ⇌ an (R)-3-hydroxydecanoyl-[acp] in the intracellular. MNXR20342_i (EC 4.2.1.59), encoded by MetaCyc_GI2X_3582_MONOMER.
- NADPH + a trans-2,trans-4-dienoyl-CoA ⇌ NADP(+) + a trans-3-enoyl-CoA in the intracellular. MNXR22202_i (EC 1.3.1.34), encoded by MetaCyc_GI2X_708_MONOMER.
- H(+) + NADP(+) + a trans-3-enoyl-CoA ⇌ a 2-trans-4-cis-dienoyl-CoA + NADPH in the intracellular. MNXR22954_i (EC 1.3.1.34), encoded by MetaCyc_GI2X_708_MONOMER.
- H(+) + trans-Δ2, cis-Δ4-decadienoyl-CoA + NADPH ⇌ NADP(+) + trans-dec-2-enoyl-CoA in the intracellular. MNXR20300_i (EC 1.3.1.34), encoded by MetaCyc_GI2X_708_MONOMER.
- 1-pyrroline-3-hydroxy-5-carboxylate + NADP(+) + 2 H2O ⇌ NADPH + H(+) + 4-hydroxy-L-glutamate: C5H8NO5 in the intracellular. RXN-14050, encoded by MetaCyc_GI2X_3168_MONOMER.
- H(+) + NADPH + acetoacetyl-CoA ⇌ (S)-3-hydroxybutanoyl-CoA(4-) + NADP(+) in the intracellular. MNXR61626_i (EC 1.1.1.157), encoded by MetaCyc_GI2X_567_MONOMER.
- H(+) + NADH(2-) + acetoacetyl-CoA ⇌ (S)-3-hydroxybutanoyl-CoA(4-) + NAD(+) in the intracellular. MNXR62429_i (EC 1.1.1.35), encoded by MetaCyc_GI2X_2266_MONOMER.
- 3 H(+) + 2 NADH(2-) + L-histidine zwitterion ⇌ L-histidinol(1+) + H2O + 2 NAD(+) in the intracellular. L-Histidinol:NAD+ oxidoreductase (EC 1.1.1.23), encoded by Ftrac_0078 or MetaCyc_GI2X_81_MONOMER.
- H(+) + NADH(2-) + 3,22-dioxochol-4-en-24-oyl-CoA ⇌ NAD(+) + 22-hydroxy-3-oxochol-4-en-24-oyl-CoA in the intracellular. MNXR22324_i (EC 1.1.1.35), encoded by MetaCyc_GI2X_2266_MONOMER.
- 2 H(+) + NADH(2-) + urate ⇌ 9H-xanthine + H2O + NAD(+) in the intracellular. MNXR26379_i (EC 1.17.1.4), no gene assigned.
- H(+) + NADH(2-) + 3-[(3aS,4S,5R,7aS)-5-hydroxy-7a-methyl-1-oxo-octahydro-1H-inden-4-yl]-3-oxopropanoyl-CoA ⇌ NAD(+) + 3-[(3aS,4S,5R,7aS)-5-hydroxy-7a-methyl-1-oxo-octahydro-1H-inden-4-yl]-3-hydroxypropanoyl-CoA in the intracellular. MNXR22345_i (EC 1.1.1.35), encoded by MetaCyc_GI2X_2266_MONOMER.
- H2O + (2E)-3-[(3aS,4S,5R,7aS)-5-hydroxy-7a-methyl-1-oxo-octahydro-1H-inden-4-yl]prop-2-enoyl-CoA ⇌ 3-[(3aS,4S,5R,7aS)-5-hydroxy-7a-methyl-1-oxo-octahydro-1H-inden-4-yl]-3-hydroxypropanoyl-CoA in the intracellular. MNXR22344_i (EC 4.2.1.-), no gene assigned.
- H(+) + NADH(2-) + lipoamide ⇌ (R)-dihydrolipoamide + NAD(+) in the intracellular. Dihydrolipoamide:NAD+ oxidoreductase (EC 1.8.1.4), encoded by MetaCyc_GI2X_1764_MONOMER or MetaCyc_GI2X_3362_MONOMER.
- H(+) + NADH(2-) + an [apo BCAA dehydrogenase E2 protein] N6-lipoyl-L-lysine ⇌ an [apo BCAA dehydrogenase E2 protein] N6-dihydrolipoyl-L-lysine + NAD(+) in the intracellular. MNXR22918_i (EC 1.8.1.4), encoded by MetaCyc_GI2X_1764_MONOMER or MetaCyc_GI2X_3362_MONOMER.
- isobutyryl-CoA + an [apo BCAA dehydrogenase E2 protein] N6-dihydrolipoyl-L-lysine ⇌ an [apo BCAA dehydrogenase E2 protein] N6-S-[2-methylpropanoyl]dihydrolipoyl-L-lysine + CoA in the intracellular. MNXR19382_i (EC 2.3.1.168), no gene assigned.
- H(+) + 3-methyl-2-oxobutanoate + an [apo BCAA dehydrogenase E2 protein] N6-lipoyl-L-lysine ⇌ an [apo BCAA dehydrogenase E2 protein] N6-S-[2-methylpropanoyl]dihydrolipoyl-L-lysine + CO(2) in the intracellular. MNXR61463_i (EC 1.2.4.4), encoded by MetaCyc_GI2X_2853_MONOMER.
- H(+) + all-trans-Heptaprenyl diphosphate + 1,4-dihydroxy-2-naphthoate ⇌ diphosphate(3-) + CO(2) + demethylmenaquinol-7 in the intracellular. MNXR63708_i (EC 2.5.1.74), no gene assigned.
- H(+) + menaquinol-7 + S-adenosyl-L-homocysteine ⇌ S-adenosyl-L-methionine + demethylmenaquinol-7 in the intracellular. MNXR62488_i (EC 2.1.1.163), encoded by MetaCyc_GI2X_3014_MONOMER.
- H(+) + S-adenosyl-L-homocysteine + tacrolimus (anhydrous) ⇌ 31-O-desmethylFK-506 + S-adenosyl-L-methionine in the intracellular. MNXR63742_i, encoded by MetaCyc_GI2X_1178_MONOMER or MetaCyc_GI2X_1858_MONOMER.
- S-adenosyl-L-homocysteine + precorrin-2(7-) ⇌ S-adenosyl-L-methionine + precorrin-1(8-) in the intracellular. MNXR6043_i (EC 2.1.1.107), encoded by MetaCyc_GI2X_3027_MONOMER.
- H(+) + S-adenosyl-L-homocysteine + precorrin-1(8-) ⇌ S-adenosyl-L-methionine + uroporphyrinogen III(8-) in the intracellular. S-adenosyl-L-methionine:uroporphyrinogen-III C-methyltransferase (EC 2.1.1.107), encoded by MetaCyc_GI2X_3027_MONOMER.
- H(+) + 2 S-adenosyl-L-homocysteine + precorrin-2(7-) ⇌ 2 S-adenosyl-L-methionine + uroporphyrinogen III(8-) in the intracellular. MNXR5286_i (EC 2.1.1.107), encoded by MetaCyc_GI2X_3027_MONOMER.
- S-adenosyl-L-homocysteine + a methylated methyl acceptor ⇌ S-adenosyl-L-methionine + a demethylated methyl acceptor in the intracellular. MNXR49698_i (EC 2.1.1.-), no gene assigned.
- H(+) + S-adenosyl-L-homocysteine + N1-methylguanine37 in tRNA ⇌ guanine37 in tRNA + S-adenosyl-L-methionine in the intracellular. MNXR57540_i (EC 2.1.1.228), encoded by MetaCyc_GI2X_1758_MONOMER.
- 2 5'-deoxyadenosine + 2 L-methionine zwitterion + a [lipoyl-carrier protein] N6-lipoyl-L-lysine ⇌ 2 S-adenosyl-L-methionine + a [lipoyl-carrier protein] N6-octanoyl-L-lysine + 2 hydrogen sulfide in the intracellular. MNXR63990_i (EC 2.8.1.8), encoded by MetaCyc_GI2X_2848_MONOMER.
- an octanoyl-[acp] + lipoylprotein ⇌ a [lipoyl-carrier protein] N6-octanoyl-L-lysine + holo-[acyl-carrier protein] in the intracellular. MNXR63989_i (EC 2.3.1.181), encoded by MetaCyc_GI2X_805_MONOMER.
- a [glycine-cleavage complex H protein] N6-octanoyl-L-lysine + lipoylprotein ⇌ a [lipoyl-carrier protein] N6-octanoyl-L-lysine + glycine cleavage system lipoyl carrier in the intracellular. MNXR62756_i (EC 2.3.1.-), no gene assigned.
- ATP + octanoate + lipoylprotein ⇌ diphosphate(3-) + AMP + a [lipoyl-carrier protein] N6-octanoyl-L-lysine in the intracellular. MNXR63877_i, no gene assigned.
- H(+) + diphosphate(3-) + CO(2) + demethylmenaquinol-11 ⇌ H(+) + all-trans-undecaprenyl diphosphate(3-) + 1,4-dihydroxy-2-naphthoate in the intracellular. MNXR63733_i (EC 2.5.1.74), no gene assigned.
- H(+) + diphosphate(3-) + CO(2) + demethylmenaquinol-10 ⇌ H(+) + all-trans-decaprenyl diphosphate + 1,4-dihydroxy-2-naphthoate in the intracellular. MNXR63732_i (EC 2.5.1.74), no gene assigned.
- ATP + messenger RNA ⇌ diphosphate(3-) + messenger RNA in the intracellular. MNXR62071_i (EC 2.7.7.19), encoded by MetaCyc_GI2X_3445_MONOMER.
- a biotinylated [BCCP monomer] + diphosphate(3-) + AMP ⇌ a [biotin-carboxyl-carrier protein monomer] + ATP + biotin in the intracellular. MNXR20176_i (EC 6.3.4.15), encoded by MetaCyc_GI2X_1863_MONOMER.
- H(+) + biotin + 2 5'-deoxyadenosine + 2 L-methionine zwitterion + an unsulfurated sulfur acceptor ⇌ dethiobiotin(1-) + 2 S-adenosyl-L-methionine + S-sulfanyl-[acceptor] in the intracellular. MNXR49040_i (EC 2.8.1.6), encoded by MetaCyc_GI2X_1105_MONOMER.
- an L-cysteine desulfurase + S-sulfanyl-[acceptor] ⇌ an [L-cysteine desulfurase]-S-sulfanyl-L-cysteine + a sulfur acceptor in the intracellular. MNXR49618_i, encoded by MetaCyc_GI2X_2678_MONOMER.
- L-cysteine zwitterion + an L-cysteine desulfurase ⇌ L-alanine zwitterion + an [L-cysteine desulfurase]-S-sulfanyl-L-cysteine in the intracellular. MNXR24160_i (EC 2.8.1.7), encoded by MetaCyc_GI2X_2678_MONOMER.
- AMP + an L-cysteine desulfurase + a thiocarboxy-adenylated-[ThiS-Protein] ⇌ an [L-cysteine desulfurase]-S-sulfanyl-L-cysteine + a carboxy-adenylated-[ThiS sulfur-carrier protein] in the intracellular. MNXR22265_i, no gene assigned.
- diphosphate(3-) + a carboxy-adenylated-[ThiS sulfur-carrier protein] ⇌ a ThiS sulfur-carrier protein + ATP in the intracellular. MNXR24017_i (EC 2.7.7.73), no gene assigned.
- 2-iminoacetate + 1-deoxy-D-xylulose 5-phosphate(2-) + a thiocarboxy-adenylated-[ThiS-Protein] ⇌ a ThiS sulfur-carrier protein + 2 H2O + (R,Z)- 2-(2-carboxy-4-methylthiazol-5(2H)-ylidene)ethyl phosphate in the intracellular. MNXR24802_i (EC 2.8.1.10), no gene assigned.
- 2 H(+) + 2-Methyl-4-amino-5-hydroxymethylpyrimidine diphosphate + (R,Z)- 2-(2-carboxy-4-methylthiazol-5(2H)-ylidene)ethyl phosphate ⇌ diphosphate(3-) + CO(2) + thiamine(1+) monophosphate(2-) in the intracellular. MNXR62641_i (EC 2.5.1.3), encoded by MetaCyc_GI2X_2364_MONOMER.
- 2 H(+) + 2-oxoglutarate + dioxygen ⇌ 3 CO(2) + H2O + ethene in the intracellular. 2-oxoglutarate:oxygen oxidoreductase (decarboxylating, ethylene-forming) (EC 1.13.12.19), no gene assigned.
- H(+) + N(omega)-hydroxyarginine + CO(2) + succinate(2-) ⇌ 2-oxoglutarate + dioxygen + L-argininium(1+) in the intracellular. MNXR9564_i (EC 1.14.11.34), no gene assigned.
- CO(2) + 2 reduced ferredoxin + succinyl-CoA ⇌ CoA + 2 oxidized ferredoxin + 2-oxoglutarate in the intracellular. MNXR61480_i (EC 1.2.7.3), no gene assigned.
- H(+) + 2-oxoglutarate ⇌ CO(2) + 4-oxobutanoate in the intracellular. 2-Oxoglutarate carboxy-lyase (EC 4.1.1.71), encoded by MetaCyc_GI2X_3828_MONOMER.
- H(+) + a dodecanoyl-[acp] + malonyl-CoA ⇌ CoA + CO(2) + a 3-oxo-myristoyl-[acp] in the intracellular. MNXR63796_i (EC 2.3.1.41), encoded by MetaCyc_GI2X_1190_MONOMER or MetaCyc_GI2X_3242_MONOMER.
- H(+) + NADPH + a 3-oxo-myristoyl-[acp] ⇌ NADP(+) + an (3R)-3-hydroxymyristoyl-[acp] in the intracellular. MNXR23878_i (EC 1.1.1.100), no gene assigned.
- H(+) + UDP-2,3-bis(3-hydroxytetradecanoyl)-D-glucosamine(2-) + holo-[acyl-carrier protein] ⇌ UDP-3-O-[(3R)-3-hydroxytetradecanoyl]-D-glucosamine(1-) + an (3R)-3-hydroxymyristoyl-[acp] in the intracellular. MNXR38093_i (EC 2.3.1.191), encoded by MetaCyc_GI2X_3583_MONOMER.
- H2O + a trans tetradec-2-enoyl-[acp] ⇌ an (3R)-3-hydroxymyristoyl-[acp] in the intracellular. MNXR23879_i (EC 4.2.1.59), encoded by MetaCyc_GI2X_3582_MONOMER.
- UDP-N-acetyl-alpha-D-glucosamine(2-) + an (3R)-3-hydroxymyristoyl-[acp] ⇌ UDP-3-O-[(3R)-3-hydroxytetradecanoyl]-N-acetyl-alpha-D-glucosamine + holo-[acyl-carrier protein] in the intracellular. MNXR38095_i (EC 2.3.1.129), encoded by MetaCyc_GI2X_3581_MONOMER.
- CO(2) + a 3-oxo-dodecanoyl-[acp] + holo-[acyl-carrier protein] ⇌ a decanoyl-[acp] + a malonyl-[acp] in the intracellular. MNXR37883_i (EC 2.3.1.41), encoded by MetaCyc_GI2X_1190_MONOMER or MetaCyc_GI2X_3242_MONOMER.
- H(+) + a decanoyl-[acp] + malonyl-CoA ⇌ CoA + CO(2) + a 3-oxo-dodecanoyl-[acp] in the intracellular. MNXR63795_i (EC 2.3.1.41), encoded by MetaCyc_GI2X_1190_MONOMER or MetaCyc_GI2X_3242_MONOMER.
- H(+) + NADPH + a 3-oxo-dodecanoyl-[acp] ⇌ a (R)-3-hydroxydodecanoyl-[acp] + NADP(+) in the intracellular. MNXR23874_i (EC 1.1.1.100), no gene assigned.
- H2O + a trans dodec-2-enoyl-[acp] ⇌ a (R)-3-hydroxydodecanoyl-[acp] in the intracellular. MNXR23875_i (EC 4.2.1.59), encoded by MetaCyc_GI2X_3582_MONOMER.
- 2 H(+) + riboflavin + NADPH ⇌ H(+) + reduced riboflavin + NADP(+) in the intracellular. reduced-riboflavin:NADP+ oxidoreductase (EC 1.5.1.30, 1.5.1.41), encoded by MetaCyc_GI2X_3152_MONOMER.
- (4S)-4-hydroxy-2,3,4,5-tetrahydro-(2S)-dipicolinate + NADPH + H(+) ⇌ (S)-2,3,4,5-tetrahydrodipicolinate(2-) + NADP(+) + H2O in the intracellular. RXN-14014, encoded by MetaCyc_GI2X_2274_MONOMER or MetaCyc_GI2X_3802_MONOMER.
- H(+) + [protein]-disulfide + NADPH ⇌ [protein]-dithiol + NADP(+) in the intracellular. protein-dithiol:NADP+ oxidoreductase (EC 1.8.1.8), encoded by MetaCyc_GI2X_2537_MONOMER.
- H(+) + an enoylglutaryl-[acp] methyl ester + NADPH ⇌ a glutaryl-[acp] methyl ester + NADP(+) in the intracellular. MNXR21508_i (EC 1.3.1.10), no gene assigned.
- a 3-oxo-pimelyl-[acp] methyl ester + CO(2) + holo-[acyl-carrier protein] ⇌ a glutaryl-[acp] methyl ester + a malonyl-[acp] in the intracellular. MNXR37413_i (EC 2.3.1.41), encoded by MetaCyc_GI2X_1190_MONOMER or MetaCyc_GI2X_3242_MONOMER.
- a cis-delta19-C38:1-[acp] + a malonyl-[acp] ⇌ a cis-delta21-3-oxo-C40:1-[acp] + CO(2) + holo-[acyl-carrier protein] in the intracellular. MNXR64018_i (EC 2.3.1.41), encoded by MetaCyc_GI2X_1190_MONOMER or MetaCyc_GI2X_3242_MONOMER.
- H(+) + a cis-delta21-3-oxo-C40:1-[acp] + NADPH ⇌ a cis-delta21-3-hydroxyC40:1-[acp] + NADP(+) in the intracellular. MNXR64043_i (EC 1.1.1.100), no gene assigned.
- H(+) + NADPH + 3-[(3aS,4S,7aS)-7a-methyl-1,5-dioxo-octahydro-1H-inden-4-yl]propanoyl-CoA ⇌ 5-hydroxy-3-[(3aS,4S,5R,7aS)-7a-methyl-1,5-dioxo-octahydro-1H-inden-4-yl]propanoyl-CoA + NADP(+) in the intracellular. MNXR22342_i (EC 1.1.1.145), no gene assigned.
- AH2 + (2E)-3-[(3aS,4S,5R,7aS)-5-hydroxy-7a-methyl-1-oxo-octahydro-1H-inden-4-yl]prop-2-enoyl-CoA ⇌ 5-hydroxy-3-[(3aS,4S,5R,7aS)-7a-methyl-1,5-dioxo-octahydro-1H-inden-4-yl]propanoyl-CoA + an oxidized electron acceptor in the intracellular. MNXR62680_i (EC 1.3.99.-), no gene assigned.
- AH2 + fumarate(2-) ⇌ succinate(2-) + an oxidized electron acceptor in the intracellular. succinate:acceptor oxidoreductase (EC 1.3.99.1), encoded by Ftrac_3249 or Ftrac_3250 or Ftrac_3251 or MetaCyc_GI2X_2758_MONOMER or MetaCyc_GI2X_2826_MONOMER or MetaCyc_GI2X_3294_MONOMER.
- AH2 + benzoylsuccinyl-CoA ⇌ 2-carboxymethyl-3-hydroxyphenylpropionyl-CoA + an oxidized electron acceptor in the intracellular. MNXR63676_i, encoded by MetaCyc_GI2X_2266_MONOMER.
- 2 H2O + spheroidene + an oxidized electron acceptor ⇌ AH2 + dioxygen + methoxyneurosporene in the intracellular. MNXR62191_i (EC 1.14.99.-), encoded by MetaCyc_GI2X_2007_MONOMER.
- 2 H2O + demethylspheroidene + an oxidized electron acceptor ⇌ AH2 + 1-hydroxyneurosporene + dioxygen in the intracellular. MNXR62190_i (EC 1.14.99.-), encoded by MetaCyc_GI2X_2007_MONOMER.
- octan-1-ol + an oxidized electron acceptor ⇌ AH2 + octanal in the intracellular. MNXR62089_i (EC 1.1.99.-), no gene assigned.
- H(+) + 2-acetyllactate + an oxidized electron acceptor ⇌ CO(2) + butane-2,3-dione + AH2 in the intracellular. MNXR63289_i, no gene assigned.
- 2 H(+) + 2-iminoacetate + 5'-deoxyadenosine + L-methionine zwitterion + 4-methylphenol + an oxidized electron acceptor ⇌ S-adenosyl-L-methionine + AH2 + L-tyrosine zwitterion in the intracellular. MNXR57578_i (EC 4.1.99.19), no gene assigned.
- H(+) + S-adenosyl-L-homocysteine + tRNA containing 5-methylaminomethyl-2-thiouridylate ⇌ S-adenosyl-L-methionine + a tRNA containing 5-aminomethyl-2-thiouridine in the intracellular. S-adenosyl-L-methionine:tRNA 5-methylaminomethyl-2-thiouridine methyltransferase (EC 2.1.1.61), encoded by MetaCyc_GI2X_483_MONOMER.
- 2 H(+) + an epoxyqueuosine34 in tRNA + adenine + L-methionine zwitterion ⇌ a 7-aminomethyl-7-deazaguanosine34 in tRNA + S-adenosyl-L-methionine in the intracellular. MNXR24120_i (EC 2.4.99.17), encoded by MetaCyc_GI2X_711_MONOMER or MetaCyc_GI2X_3015_MONOMER.
- 7-ammoniomethyl-7-deazaguanine + a guanine34 in tRNA ⇌ a 7-aminomethyl-7-deazaguanosine34 in tRNA + guanine in the intracellular. MNXR63854_i (EC 2.4.2.29), encoded by MetaCyc_GI2X_318_MONOMER.
- H2O + guanosine ⇌ aldehydo-D-ribose + guanine in the intracellular. MNXR24172_i (EC 3.2.2.1), no gene assigned.
- H2O + uridine ⇌ uracil + aldehydo-D-ribose in the intracellular. MNXR6175_i (EC 3.2.2.3), no gene assigned.
- H2O + adenosine ⇌ adenine + aldehydo-D-ribose in the intracellular. MNXR20082_i (EC 3.2.2.7), no gene assigned.
- H2O + cytidine ⇌ aldehydo-D-ribose + cytosine in the intracellular. MNXR5507_i (EC 3.2.2.-), no gene assigned.
- beta-D-ribose ⇌ aldehydo-D-ribose in the intracellular. MNXR24255_i, no gene assigned.
- H(+) + ribose-1-arsenate + dihydrolipoate ⇌ lipoate + aldehydo-D-ribose + arsenite(1-) in the intracellular. MNXR22786_i, encoded by MetaCyc_GI2X_863_MONOMER or MetaCyc_GI2X_2666_MONOMER.
- H2O + arsenite(1-) + an oxidized glutaredoxin ⇌ a reduced glutaredoxin + arsenate(2-) in the intracellular. MNXR24028_i (EC 1.20.4.1), encoded by MetaCyc_GI2X_863_MONOMER or MetaCyc_GI2X_2666_MONOMER.
- purine ribonucleoside + arsenate(2-) ⇌ ribose-1-arsenate + purine nucleobase in the intracellular. MNXR37677_i (EC 2.4.2.1), encoded by MetaCyc_GI2X_3154_MONOMER.
- a purine 2'-deoxyribonucleoside: + phosphate ⇌ purine nucleobase + 2-deoxy-alpha-D-ribose 1-phosphate(2-) in the intracellular. RXN-14029, encoded by MetaCyc_GI2X_3154_MONOMER.
- purine ribonucleoside + phosphate ⇌ alpha-D-ribose 1-phosphate(2-) + purine nucleobase in the intracellular. MNXR37237_i (EC 2.4.2.1), encoded by MetaCyc_GI2X_3154_MONOMER.
- 5'-chloro-5'-deoxyadenosine + phosphate ⇌ 5-chloro-5-deoxyribose 1-phosphate + adenine in the intracellular. MNXR21667_i (EC 2.4.2.1), encoded by MetaCyc_GI2X_3154_MONOMER.
- 5'-deoxy-5'-fluoroadenosine + phosphate ⇌ 5-fluoro-5-deoxy-D-ribose-1-phosphate + adenine in the intracellular. MNXR21687_i (EC 2.4.2.1), encoded by MetaCyc_GI2X_3154_MONOMER.
- 5-fluoro-5-deoxy-D-ribose-1-phosphate ⇌ 5-fluoro-5-deoxy-d-ribulose-1-phosphate in the intracellular. MNXR21688_i (EC 5.3.1.-), no gene assigned.
- fluoroacetaldehyde + glycerone phosphate ⇌ 5-fluoro-5-deoxy-d-ribulose-1-phosphate in the intracellular. MNXR21689_i, no gene assigned.
- uracil + an AP(apurinic or apyrimidinic) site created by glycosylic bond cleavage ⇌ a DNA with uracil in the intracellular. MNXR24137_i (EC 3.2.2.27), encoded by MetaCyc_GI2X_195_MONOMER or MetaCyc_GI2X_295_MONOMER.